Lactobacillus casei LcA strain Actimel (Tjmoutinho/Lactobacillus): Galactose metabolism
Organism: Lacticaseibacillus casei LcA
15 reactions and 25 genes.
The model file names no subsystems; reactions are grouped by the subsystem or pathway that their identifiers have in BiGG, VMH, KEGG or MetaCyc, so a group may be only a fragment of its pathway.

1. UDPglucose 4-epimerase (rxn00214_c), EC 5.1.3.2
   UDP-glucose ⇌ UDP-galactose  (cytosol)
   Genes: 1312920_._5_._peg_._2182 or 1312920_._5_._peg_._735

2. UTP:alpha-D-galactose-1-phosphate uridylyltransferase (rxn00355_c), EC 2.7.7.10
   UTP + D-Galactose 1-phosphate ⇌ PPi + UDP-galactose  (cytosol)
   Genes: 1312920_._5_._peg_._736

3. a-galactosidase (stachyose) (rxn02596_c), EC 3.2.1.22
   H2O + Stachyose → Galactose + Melitose  (cytosol)
   Genes: 1312920_._5_._peg_._1183 or 1312920_._5_._peg_._2261

4. melibiose galactohydrolase (rxn00817_c), EC 3.2.1.22
   H2O + Melibiose ⇌ D-Glucose + Galactose  (cytosol)
   Genes: 1312920_._5_._peg_._1183 or 1312920_._5_._peg_._2261

5. ATP:D-galactose 1-phosphotransferase (rxn00808_c), EC 2.7.1.6
   ATP + Galactose ⇌ ADP + H+ + D-Galactose 1-phosphate  (cytosol)
   Genes: 1312920_._5_._peg_._734

6. Raffinose galactohydrolase (rxn00818_c), EC 3.2.1.22
   H2O + Melitose → Sucrose + Galactose  (cytosol)
   Genes: 1312920_._5_._peg_._1183 or 1312920_._5_._peg_._2261

7. sucrose glucohydrolase (rxn00575_c), EC 3.2.1.10, 3.2.1.20, 3.2.1.48
   H2O + Sucrose → D-Glucose + D-Fructose  (cytosol)
   Genes: (1312920_._5_._peg_._1119 or 1312920_._5_._peg_._2868) or 1312920_._5_._peg_._2858 or (1312920_._5_._peg_._2036 or 1312920_._5_._peg_._2849 or 1312920_._5_._peg_._2961)

8. Lactose 6-phosphate 6-phosphogalactohydrolase (rxn02332_c), EC 3.2.1.85
   H2O + Lactose-6-phosphate → beta-D-Glucose + 6-Phospho-D-galactose  (cytosol)
   Genes: 1312920_._5_._peg_._3162 or 1312920_._5_._peg_._732

9. D-Galactose 6-phosphate ketol-isomerase (rxn02318_c), EC 5.3.1.26
   6-Phospho-D-galactose ⇌ D-Tagatose 6-phosphate  (cytosol)
   Genes: 1312920_._5_._peg_._749 or 1312920_._5_._peg_._748

10. UTP:D-Tagatose 6-phosphate 1-phosphotransferase (rxn02316_c), EC 2.7.1.11
   UTP + D-Tagatose 6-phosphate ⇌ UDP + H+ + D-Tagatose 1,6-biphosphate  (cytosol)
   Genes: 1312920_._5_._peg_._1414

11. CTP:D-Tagatose 6-phosphate 1-phosphotransferase (rxn02315_c), EC 2.7.1.11
   CTP + D-Tagatose 6-phosphate ⇌ H+ + CDP + D-Tagatose 1,6-biphosphate  (cytosol)
   Genes: 1312920_._5_._peg_._1414

12. ATP:D-tagatose-6-phosphate 1-phosphotransferase (rxn02314_c), EC 2.7.1.11, 2.7.1.144, 2.7.1.56
   ATP + D-Tagatose 6-phosphate ⇌ ADP + H+ + D-Tagatose 1,6-biphosphate  (cytosol)
   Genes: ((1312920_._5_._peg_._2844 or 1312920_._5_._peg_._746) and 1312920_._5_._peg_._1560) or 1312920_._5_._peg_._1574 or 1312920_._5_._peg_._1414 or 1312920_._5_._peg_._734

13. ITP:D-Tagatose 6-phosphate 1-phosphotransferase (rxn02317_c), EC 2.7.1.11
   ITP + D-Tagatose 6-phosphate ⇌ H+ + IDP + D-Tagatose 1,6-biphosphate  (cytosol)
   Genes: 1312920_._5_._peg_._1414

14. D-tagatose 1,6-bisphosphate D-glyceraldehyde-3-phosphate-lyase (glycerone-phosphate-forming) (rxn00787_c), EC 4.1.2.40
   D-Tagatose 1,6-biphosphate ⇌ Glycerone-phosphate + Glyceraldehyde3-phosphate  (cytosol)
   Genes: 1312920_._5_._peg_._2778 or 1312920_._5_._peg_._2972 or 1312920_._5_._peg_._2977 or 1312920_._5_._peg_._747

15. rxn03838 (rxn03838_c), EC 3.2.1.22
   H2O + Manninotriose → Galactose + Melibiose  (cytosol)
   Genes: 1312920_._5_._peg_._1183 or 1312920_._5_._peg_._2261